# Selenocompound metabolism - Burkholderia plantarii PG1
KEGG pathway bgp00450
Organism: Burkholderia plantarii PG1 (Prokaryotes > Bacteria > Betaproteobacteria > Burkholderia)
The steps and any description are KEGG's general ones. This genome's genes are matched to them by orthology.
Class: Metabolism > Metabolism of other amino acids

Reactions
Hydrogen selenide => Selenophosphoric acid. ATP + Hydrogen selenide + H2O <=> AMP + Selenophosphoric acid + Orthophosphate (R03595, EC 2.7.9.3). Catalysed by selenide, water dikinase: selD (BGL_2c04260).
L-Seryl-tRNA(Sec) + Selenophosphoric acid => L-Selenocysteinyl-tRNA(Sec). L-Seryl-tRNA(Sec) + Selenophosphoric acid <=> L-Selenocysteinyl-tRNA(Sec) + Orthophosphate (R08219, EC 2.9.1.1). Catalysed by L-seryl-tRNA(Ser) seleniumtransferase: selA (BGL_2c17760).
Selenate => Adenylyl selenate. ATP + Selenate <=> Diphosphate + Adenylyl selenate (R04929, EC 2.7.7.4). Catalysed by sulfate adenylyltransferase subunit 1: cysN (BGL_1c29890); sulfate adenylyltransferase subunit 2: cysD (BGL_1c29900).
L-Selenocystathionine => Selenohomocysteine. L-Selenocystathionine + H2O <=> Selenohomocysteine + Ammonia + Pyruvate (R04941, EC 4.4.1.13). Catalysed by cysteine-S-conjugate beta-lyase: metC (BGL_1c21750).
Selenohomocysteine => L-Selenomethionine. Selenohomocysteine + 5-Methyltetrahydropteroyltri-L-glutamate <=> L-Selenomethionine + Tetrahydropteroyltri-L-glutamate (R09365, EC 2.1.1.13, 2.1.1.14). Catalysed by 5-methyltetrahydrofolate--homocysteine methyltransferase: metH1 (BGL_1c34080), metH2 (BGL_1c34090); 5-methyltetrahydropteroyltriglutamate--homocysteine methyltransferase: BGL_2c03310.
L-Selenomethionine => Methaneselenol. L-Selenomethionine + H2O <=> Methaneselenol + Ammonia + 2-Oxobutanoate (R04770, EC 4.4.1.11). Catalysed by methionine-gamma-lyase: BGL_2c26560.
L-Selenomethionine => Selenomethionyl-tRNA(Met). ATP + L-Selenomethionine + tRNA(Met) <=> AMP + Diphosphate + Selenomethionyl-tRNA(Met) (R04773, EC 6.1.1.10). Catalysed by methionyl-tRNA synthetase: metG1 (BGL_1c19750), metG2 (BGL_1c29540).
Selenite => Hydrogen selenide. Hydrogen selenide + 3 NADP+ + 3 H2O <=> Selenite + 3 NADPH + 5 H+ (R03596, EC 1.8.1.9). Catalysed by thioredoxin reductase (NADPH): trxB (BGL_1c08270).
Methylselenic acid => Methaneselenol. 2 NADPH + 2 H+ + Methylselenic acid <=> 2 NADP+ + 2 H2O + Methaneselenol (R09372, EC 1.8.1.9). Catalysed by thioredoxin reductase (NADPH): trxB.
